Carnitine shuttle (peroxisomal) in Homo sapiens
Subsystem of blankName (saracardoso/Metabolic_Models), a genome-scale metabolic model of Homo sapiens. It holds 8 reactions and 7 genes.

1. MAR03027
   L-carnitine [cytosol] + malonyl-carnitin [peroxisome] → L-carnitine [peroxisome] + malonyl-carnitin [cytosol]
   Evidence: PMID 14598172, 18406340, 6361812, 8132483, 1735445, 1988962, 2351134, 2355017, 7892212 Closed in the default model.

2. MAR03029
   L-carnitine [cytosol] + O-acetylcarnitine [peroxisome] ⇌ L-carnitine [peroxisome] + O-acetylcarnitine [cytosol]
   Genes: CRAT
   Evidence: PMID 14598172, 1735445, 18406340, 1988962, 2351134, 2355017, 6361812, 7892212, 8132483

3. MAR03030, EC 2.3.1.7
   CoA + O-acetylcarnitine ⇌ acetyl-CoA + L-carnitine  (peroxisome)
   Genes: CRAT
   Evidence: PMID 2351134, 12562770, 14598172, 2351134, 6361812, 8132483

4. MAR03033
   L-carnitine [cytosol] + L-octanoylcarnitine [peroxisome] ⇌ L-carnitine [peroxisome] + L-octanoylcarnitine [cytosol]
   Genes: SLC25A20 or SLC25A29
   Evidence: PMID 14598172, 18406340, 6361812, 8132483, 1735445, 1988962, 2351134, 2355017, 7892212

5. MAR03034, EC 2.3.1.137
   CoA + L-octanoylcarnitine ⇌ L-carnitine + octanoyl-CoA  (peroxisome)
   Genes: CROT
   Evidence: PMID 1735445, 1988962, 2355017, 6361812, 7892212

6. MAR03035
   L-carnitine [cytosol] + O-propanoylcarnitine [peroxisome] ⇌ L-carnitine [peroxisome] + O-propanoylcarnitine [cytosol]
   Genes: SLC25A20 or SLC25A29

7. MAR03037, EC 2.3.1.137
   CoA + O-propanoylcarnitine ⇌ L-carnitine + propanoyl-CoA  (peroxisome)
   Genes: CRAT
   Evidence: PMID 2351134, 12562770

8. MAR03028, EC 2.3.1.21
   CoA + malonyl-carnitin → L-carnitine + malonyl-CoA  (peroxisome)
   Genes: CPT1A or CPT1C or CPT1B
   Evidence: PMID 1735445, 1988962, 2355017, 6361812, 7892212 Closed in the default model.

Genes: CPT1A, CPT1C, CPT1B, CRAT, SLC25A20, SLC25A29, CROT